Cardiolipin Biosynthesis CL(18:1(11Z)/18:0/18:1(9Z)/20:4(5Z,8Z,11Z,14Z)) (SMP0028513, PW029390)

Organism: Homo sapiens
Category: Metabolite Pathway / Metabolic

Summary:
Cardiolipin (CL) is an important component of the inner mitochondrial membrane where it constitutes about 20% of the total lipid composition. It is essential for the optimal function of numerous enzymes that are involved in mitochondrial energy metabolism. (Wikipedia) Cardiolipin biosynthesis occurs mainly in the mitochondria, but there also exists an alternative synthesis route for CDP-diacylglycerol that takes place in the endoplasmic reticulum. This second route may supplement this pathway. All membrane-localized enzymes are coloured dark green in the image. First, dihydroxyacetone phosphate (or glycerone phosphate) from glycolysis is used by the cytosolic enzyme glycerol-3-phosphate dehydrogenase [NAD(+)] to synthesize sn-glycerol 3-phosphate. Second, the mitochondrial outer membrane enzyme glycerol-3-phosphate acyltransferase esterifies an acyl-group to the sn-1 position of sn-glycerol 3-phosphate to form 1-acyl-sn-glycerol 3-phosphate (lysophosphatidic acid or LPA). Third, the enzyme 1-acyl-sn-glycerol-3-phosphate acyltransferase converts LPA into phosphatidic acid (PA or 1,2-diacyl-sn-glycerol 3-phosphate) by esterifying an acyl-group to the sn-2 position of the glycerol backbone. PA is then transferred to the inner mitochondrial membrane to continue cardiolipin synthesis. Fourth, magnesium-dependent phosphatidate cytidylyltransferase catalyzes the conversion of PA into CDP-diacylglycerol. Fifth, CDP-diacylglycerol--glycerol-3-phosphate 3-phosphatidyltransferase synthesizes phosphatidylglycerophosphate (PGP). Sixth, phosphatidylglycerophosphatase and protein-tyrosine phosphatase dephosphorylates PGP to form phosphatidylglycerol (PG). Last, cardiolipin synthase catalyzes the synthesis of cardiolipin by transferring a phosphatidyl group from a second CDP-diacylglycerol to PG. It requires a divalent metal cation cofactor.

Proteins:
Phosphatidate cytidylyltransferase 2 (CDS2, O95674); Cardiolipin synthase (CRLS1, Q9UJA2); CDP-diacylglycerol--glycerol-3-phosphate 3-phosphatidyltransferase, mitochondrial (PGS1, Q32NB8); Glycerol-3-phosphate acyltransferase 1, mitochondrial (GPAM, Q9HCL2); Glycerol-3-phosphate dehydrogenase [NAD(+)], cytoplasmic (GPD1, P21695); Phosphatidylglycerophosphatase and protein-tyrosine phosphatase 1 (PTPMT1, Q8WUK0); 1-acyl-sn-glycerol-3-phosphate acyltransferase epsilon (AGPAT5, Q9NUQ2)

Metabolites:
CDP-DG(18:1(11Z)/18:0); CDP-DG(18:1(9Z)/20:4(5Z,8Z,11Z,14Z)); CL(18:1(11Z)/18:0/18:1(9Z)/20:4(5Z,8Z,11Z,14Z)); Coenzyme A; Cytidine monophosphate; Cytidine triphosphate; Dihydroxyacetone phosphate; Glycerol 3-phosphate; Hydrogen Ion; LPA(18:1(11Z)/0:0); NAD; NADH; PA(18:1(11Z)/18:0); PG(18:1(11Z)/18:0); PGP(18:1(11Z)/18:0); Phosphate; Pyrophosphate; Stearoyl-CoA; Water; cis-Vaccenoyl-CoA

Steps:
1. NADH + Dihydroxyacetone phosphate + Hydrogen Ion => NAD + Glycerol 3-phosphate; enzyme: Glycerol-3-phosphate dehydrogenase [NAD(+)], cytoplasmic (GPD1)
2. Glycerol 3-phosphate + cis-Vaccenoyl-CoA => Coenzyme A + LPA(18:1(11Z)/0:0); enzyme: Glycerol-3-phosphate acyltransferase 1, mitochondrial (GPAM)
3. Stearoyl-CoA + LPA(18:1(11Z)/0:0) => Coenzyme A + PA(18:1(11Z)/18:0); enzyme: 1-acyl-sn-glycerol-3-phosphate acyltransferase epsilon (AGPAT5)
4. Cytidine triphosphate + PA(18:1(11Z)/18:0) => CDP-DG(18:1(11Z)/18:0) + Pyrophosphate; enzyme: Phosphatidate cytidylyltransferase 2 (CDS2); EC 2.7.7.41
5. CDP-DG(18:1(11Z)/18:0) + Glycerol 3-phosphate => Cytidine monophosphate + PGP(18:1(11Z)/18:0); enzyme: CDP-diacylglycerol--glycerol-3-phosphate 3-phosphatidyltransferase, mitochondrial (PGS1); EC 2.7.8.5
6. Water + PGP(18:1(11Z)/18:0) => Phosphate + PG(18:1(11Z)/18:0); enzyme: Phosphatidylglycerophosphatase and protein-tyrosine phosphatase 1 (PTPMT1)
7. CDP-DG(18:1(9Z)/20:4(5Z,8Z,11Z,14Z)) + PG(18:1(11Z)/18:0) => Cytidine monophosphate + CL(18:1(11Z)/18:0/18:1(9Z)/20:4(5Z,8Z,11Z,14Z)); enzyme: Cardiolipin synthase (CRLS1)

Linked pathways:
Glycolysis via Dihydroxyacetone phosphate

References:
PMID 16678169, PMID 21173190, PMID 22409430, PMID 18238778, PMID 16460752, PMID 24549054, PMID 7772607, PMID 14702039, PMID 17974005